Cofactor and Prosthetic Group Biosynthesis in Nocardia nova SH22a
Subsystem of KBase model GCF_000523235.1, a genome-scale metabolic model of Nocardia nova SH22a. It holds 5 reactions and 14 genes.
The model file names no subsystems; reactions are grouped by the subsystem or pathway that their identifiers have in BiGG, VMH, KEGG or MetaCyc, so a group may be only a fragment of its pathway.

1. Biotin synthase (rxn08180_c0), EC 2.8.1.6
   S-Adenosyl-L-methionine + S + Dethiobiotin -> L-Methionine + H+ + BIOT + 5'-Deoxyadenosine  (cytosol)
   Genes: NONO_RS11975

2. 2C-methyl-D-erythritol 2,4 cyclodiphosphate dehydratase (rxn05293_c0)
   NADH + H+ + 2-C-methyl-D-erythritol2-4-cyclodiphosphate -> H2O + NAD + 1-Hydroxy-2-methyl-2-butenyl 4-diphosphate  (cytosol)
   Genes: NONO_RS27455 and NONO_RS27330

3. S-adenosylmethione:2-demethylmenaquinone methyltransferase (rxn10094_c0)
   S-Adenosyl-L-methionine + 2-Demethylmenaquinone 8 -> S-Adenosyl-homocysteine + H+ + Menaquinone 8  (cytosol)
   Genes: NONO_RS28415 and NONO_RS33120 and NONO_RS12350

4. Cobalt-precorrin-2 C(20)-methyltransferase (rxn04046_c0), EC 2.1.1.151
   S-Adenosyl-L-methionine + 2 H+ + Cobalt-precorrin 2 <-> S-Adenosyl-homocysteine + Cobalt-precorrin 3  (cytosol)
   Genes: NONO_RS16910

5. thiazole phosphate synthesis (rxn09310_c0)
   ATP + L-Tyrosine + L-Cysteine + 1-deoxy-D-xylulose5-phosphate -> H2O + CO2 + PPi + AMP + L-Alanine + 2 H+ + 4-Methyl-5--2-phosphoethyl-thiazole + 4-Hydroxy-benzylalcohol  (cytosol)
   Genes: NONO_RS02020 and NONO_RS28400 and NONO_RS07005 and NONO_RS35435 and NONO_RS00895 and NONO_RS20060 and NONO_RS32660